One subsystem of SRR9220076.asm1 (Gibbons-Lab/2021_microbiome_course_data), a genome-scale metabolic model of an organism or community that the file does not name: 14 reactions and 2 genes.
The model file names no subsystems; reactions are grouped by the subsystem or pathway that their identifiers have in BiGG, VMH, KEGG or MetaCyc, so a group may be only a fragment of its pathway.

reaction | equation | compartment | EC | gene rule | PMID
1 Pyrroline 2 carboxylate cyclation | 5-Amino-2-oxopentanoate <=> 1-Pyrroline-2-carboxylate + H2O + H+ | cytosol | - | none (spontaneous) | -
Aminopeptidase  Ala His | L alaninylhistidine + H2O => L-Alanine + L-Histidine | cytosol | - | k141_167_14 or k141_22_24 | -
Aminopeptidase  Ala Leu | L alaninylleucine + H2O => L-Alanine + L-Leucine | cytosol | - | k141_167_14 or k141_22_24 | -
Hydrolysis of Leucylleucine in the small intestine for cellular uptake | H2O + Leucylleucine <=> 2 L-Leucine | cytosol | 3.4.13 | k141_167_14 or k141_22_24 | -
Aminopeptidase  Ala Thr | L alaninylthreonine + H2O => L-Alanine + L-Threonine | cytosol | - | k141_167_14 or k141_22_24 | -
Aminopeptidase  Ala Trp | L alaninyltryptophan + H2O => L-Alanine + L-Tryptophan | cytosol | - | k141_167_14 or k141_22_24 | -
Aminopeptidase  Gly Gln | L glycinylglutamine + H2O => L-Glutamine + Glycine | cytosol | - | k141_167_14 or k141_22_24 | -
Aminopeptidase  Gly Glu | L glycinylglutamate + H2O => L-Glutamate + Glycine | cytosol | - | k141_167_14 or k141_22_24 | -
Aminopeptidase  Gly Met | L Glycinylmethionine + H2O => Glycine + L-Methionine | cytosol | - | k141_167_14 or k141_22_24 | -
Aminopeptidase  Gly Ser | L glycinylserine + H2O => Glycine + L-Serine | cytosol | - | k141_167_14 or k141_22_24 | -
Aminopeptidase  His Gly | H2O + L histidinylglycine => Glycine + L-Histidine | cytosol | - | k141_167_14 or k141_22_24 | -
Aminopeptidase  His His | H2O + L histidinylhistidine => 2 L-Histidine | cytosol | - | k141_167_14 or k141_22_24 | -
Hydrolysis of glycylycine for uptake | Glycylglycine + H2O => 2 Glycine | cytosol | - | k141_167_14 or k141_22_24 | -
Hydrolysis of glycylphenylalanine | Glycylphenylalanine + H2O => Glycine + L-Phenylalanine | cytosol | 3.4.11.2 | k141_167_14 or k141_22_24 | -

Subsystem: Alternate Carbon and Nitrogen source, Dipeptide Metabolism